Thiamine metabolism in Mesorhizobium ciceri biovar biserrulae WSM1271
Subsystem of KBase model GCF_000185905.1, a genome-scale metabolic model of Mesorhizobium ciceri biovar biserrulae WSM1271. It holds 5 reactions and 2 genes.
The model file names no subsystems; reactions are grouped by the subsystem or pathway that their identifiers have in BiGG, VMH, KEGG or MetaCyc, so a group may be only a fragment of its pathway.

1. ATP:thiamine diphosphotransferase, EC 2.7.6.2
   ATP + Thiamin <-> AMP + TPP + H+  (cytosol)
   Genes: Mesci_1312

2. 1-Deoxy-D-xylulose-5-phosphate pyruvate-lyase (carboxylating), EC 2.2.1.7
   Pyruvate + H+ + Glyceraldehyde3-phosphate -> CO2 + 1-deoxy-D-xylulose5-phosphate  (cytosol)
   Genes: Mesci_5036

3. ATP:4-amino-2-methyl-5-phosphomethylpyrimidine phosphotransferase, EC 2.7.4.7
   ATP + H+ + 4-Amino-5-phosphomethyl-2-methylpyrimidine -> ADP + 4-Amino-2-methyl-5-diphosphomethylpyrimidine  (cytosol)

4. 2-methyl-4-amino-5-hydroxymethylpyrimidine-diphosphate:4-methyl-5-(2-phosphoethyl)-thiazole 2-methyl-4-aminopyridine-5-methenyltransferase, EC 2.5.1.3
   4-Methyl-5--2-phosphoethyl-thiazole + 4-Amino-2-methyl-5-diphosphomethylpyrimidine -> PPi + Thiamine phosphate  (cytosol)

5. ATP:thiamin-phosphate phosphotransferase, EC 2.7.4.16
   ATP + H+ + Thiamine phosphate -> ADP + TPP  (cytosol)